A KEGG organism pathway
Organism: Nakaseomyces glabratus (Eukaryotes > Fungi > Ascomycetes > Saccharomycetes)
Projected from a reference pathway through KEGG orthologs, so not all of it need apply to this organism.

Reaction sequence 1:
Step 1: beta-D-Glucose 6-phosphate => D-Glucono-1,5-lactone 6-phosphate. beta-D-Glucose 6-phosphate + NADP+ <=> D-Glucono-1,5-lactone 6-phosphate + NADPH + H+ (R02736, EC 1.1.1.363, 1.1.1.49). Catalysed by glucose-6-phosphate 1-dehydrogenase: ZWF1 (2889898). Alternatively: beta-D-Glucose 6-phosphate + NAD+ <=> D-Glucono-1,5-lactone 6-phosphate + NADH + H+ (R10907, EC 1.1.1.363). Catalysed by glucose-6-phosphate 1-dehydrogenase: ZWF1.
Step 2: D-Glucono-1,5-lactone 6-phosphate => 6-Phospho-D-gluconate. D-Glucono-1,5-lactone 6-phosphate + H2O <=> 6-Phospho-D-gluconate (R02035, EC 3.1.1.31). Catalysed by 6-phosphogluconolactonase: SOL3 (2888985), GVI51_M10857 (2891386), GVI51_M06919 (2891699).
Step 3: 6-Phospho-D-gluconate => D-Ribulose 5-phosphate. 6-Phospho-D-gluconate + NADP+ <=> D-Ribulose 5-phosphate + CO2 + NADPH + H+ (R01528, EC 1.1.1.44). Catalysed by 6-phosphogluconate dehydrogenase: GND1 (2891214). Alternatively: 6-Phospho-D-gluconate + NAD+ <=> D-Ribulose 5-phosphate + CO2 + NADH + H+ (R10221, EC 1.1.1.343). Catalysed by 6-phosphogluconate dehydrogenase: GND1.
Step 4: D-Ribulose 5-phosphate <=> D-Xylulose 5-phosphate (R01529, EC 5.1.3.1). Catalysed by ribulose-phosphate 3-epimerase: GVI51_L05335 (2890792).
Step 5: From the product of step 3: D-Ribulose 5-phosphate <=> D-Ribose 5-phosphate. D-Ribose 5-phosphate <=> D-Ribulose 5-phosphate (R01056, EC 5.3.1.6). Catalysed by ribose 5-phosphate isomerase A: GVI51_L03553 (2890542).
Step 6: D-Ribose 5-phosphate + D-Xylulose 5-phosphate <=> Sedoheptulose 7-phosphate + D-Glyceraldehyde 3-phosphate. Sedoheptulose 7-phosphate + D-Glyceraldehyde 3-phosphate <=> D-Ribose 5-phosphate + D-Xylulose 5-phosphate (R01641, EC 2.2.1.1). Catalysed by transketolase: TKL1 (2887198).
Step 7: Sedoheptulose 7-phosphate + D-Glyceraldehyde 3-phosphate <=> D-Erythrose 4-phosphate + D-Fructose 6-phosphate (R08575, EC 2.2.1.2). Catalysed by transaldolase: TAL1 (2886600), GVI51_K04081 (2890049).
Step 8: D-Erythrose 4-phosphate + D-Xylulose 5-phosphate <=> D-Fructose 6-phosphate + D-Glyceraldehyde 3-phosphate. D-Fructose 6-phosphate + D-Glyceraldehyde 3-phosphate <=> D-Erythrose 4-phosphate + D-Xylulose 5-phosphate (R01067, EC 2.2.1.1). Catalysed by transketolase: TKL1.
Step 9: D-Fructose 6-phosphate <=> alpha-D-Glucose 6-phosphate. alpha-D-Glucose 6-phosphate <=> D-Fructose 6-phosphate (R13199, EC 5.3.1.9). Catalysed by glucose-6-phosphate isomerase: PGI1 (2888511).
Step 10: alpha-D-Glucose 6-phosphate <=> beta-D-Glucose 6-phosphate (R02739, EC 5.3.1.9). Catalysed by glucose-6-phosphate isomerase: PGI1.

Reaction sequence 2:
Step 1: alpha-D-Glucose => alpha-D-Glucose 6-phosphate. ATP + alpha-D-Glucose <=> ADP + alpha-D-Glucose 6-phosphate (R01786, EC 2.7.1.1). Catalysed by hexokinase: GVI51_A04631 (2886356), GVI51_B00583 (2886595), GLK1 (2887872), HXK2 (2888498), GVI51_M00583 (2891598).
Step 2: alpha-D-Glucose 6-phosphate <=> D-Fructose 6-phosphate. Reaction R13199 (PGI1), as in step 9 of reaction sequence 1.
Step 3: D-Fructose 6-phosphate => D-Fructose 1,6-bisphosphate. ATP + D-Fructose 6-phosphate <=> ADP + D-Fructose 1,6-bisphosphate (R00756, EC 2.7.1.11). Catalysed by 6-phosphofructokinase 1: PFK1 (2887882), GVI51_I05467 (2889342), PFK2 (2891046).
Step 4: D-Fructose 1,6-bisphosphate <=> Glycerone phosphate + D-Glyceraldehyde 3-phosphate (R01068, EC 4.1.2.13). Catalysed by fructose-bisphosphate aldolase, class II: FBA1 (2890854).
Step 5: Glycerone phosphate <=> D-Glyceraldehyde 3-phosphate. D-Glyceraldehyde 3-phosphate <=> Glycerone phosphate (R01015, EC 5.3.1.1). Catalysed by triosephosphate isomerase (TIM): TPI1 (2888881).
Step 6: D-Glyceraldehyde 3-phosphate <=> 3-Phospho-D-glyceroyl phosphate. D-Glyceraldehyde 3-phosphate + Orthophosphate + NAD+ <=> 3-Phospho-D-glyceroyl phosphate + NADH + H+ (R01061, EC 1.2.1.12). Catalysed by glyceraldehyde 3-phosphate dehydrogenase (phosphorylating): TDH3 (2888036), GVI51_J00341 (2889895).
Step 7: 3-Phospho-D-glyceroyl phosphate <=> 3-Phospho-D-glycerate. ATP + 3-Phospho-D-glycerate <=> ADP + 3-Phospho-D-glyceroyl phosphate (R01512, EC 2.7.2.3). Catalysed by phosphoglycerate kinase: PGK1 (2891002).
Step 8: 3-Phospho-D-glycerate <=> 2-Phospho-D-glycerate. 2-Phospho-D-glycerate <=> 3-Phospho-D-glycerate (R01518, EC 5.4.2.11). Catalysed by 2,3-bisphosphoglycerate-dependent phosphoglycerate mutase: GPM1 (2887384), GVI51_K01551 (2890025).
Step 9: 2-Phospho-D-glycerate <=> Phosphoenolpyruvate. 2-Phospho-D-glycerate <=> Phosphoenolpyruvate + H2O (R00658, EC 4.2.1.11). Catalysed by enolase 1/2/3: GVI51_F07821 (2887972), ENO1 (2889384).
Step 10: Phosphoenolpyruvate => Pyruvate. ATP + Pyruvate <=> ADP + Phosphoenolpyruvate (R00200, EC 2.7.1.40). Catalysed by pyruvate kinase: GVI51_E05335 (2887537), PYK1 (2891415).

Reaction sequence 3:
Step 1: Acetyl-CoA + Oxaloacetate <=> Citrate. Citrate + CoA <=> Acetyl-CoA + H2O + Oxaloacetate (R00351, EC 2.3.3.1). Catalysed by citrate synthase: GVI51_B03575 (2886513), GVI51_H03795 (2888584), GVI51_L09031 (2891102).
Step 2: Citrate => Isocitrate. Citrate <=> cis-Aconitate + H2O (R01325, EC 4.2.1.3). Catalysed by aconitate hydratase: ACO1 (2887143). Then: Isocitrate <=> cis-Aconitate + H2O (R01900, EC 4.2.1.3). Catalysed by aconitate hydratase: ACO1. Alternatively: Citrate <=> Isocitrate (R01324, EC 4.2.1.3). Catalysed by aconitate hydratase: ACO1.
Step 3: Isocitrate => 2-Oxoglutarate. Isocitrate + NADP+ <=> Oxalosuccinate + NADPH + H+ (R01899, EC 1.1.1.42). Catalysed by isocitrate dehydrogenase: GVI51_B04829 (2886496), IDP1 (2887212), GVI51_H03443 (2888820). Then: Oxalosuccinate <=> 2-Oxoglutarate + CO2 (R00268, EC 1.1.1.42). Catalysed by isocitrate dehydrogenase: GVI51_B04829, IDP1, GVI51_H03443. Alternatively: Isocitrate + NADP+ <=> 2-Oxoglutarate + CO2 + NADPH + H+ (R00267, EC 1.1.1.42). Catalysed by isocitrate dehydrogenase: GVI51_B04829, IDP1, GVI51_H03443. Alternatively: Isocitrate + NAD+ <=> 2-Oxoglutarate + CO2 + NADH + H+ (R00709, EC 1.1.1.41). Catalysed by isocitrate dehydrogenase (NAD+): IDH1 (2887990), IDH2 (2889192).
Step 4: 2-Oxoglutarate + Enzyme N6-(lipoyl)lysine => [Dihydrolipoyllysine-residue succinyltransferase] S-succinyldihydrolipoyllysine. 2-Oxoglutarate + Thiamin diphosphate <=> 3-Carboxy-1-hydroxypropyl-ThPP + CO2 (R00621, EC 1.2.4.2). Catalysed by 2-oxoglutarate dehydrogenase E1 component: GVI51_G08547 (2888195). Then: 3-Carboxy-1-hydroxypropyl-ThPP + Enzyme N6-(lipoyl)lysine <=> [Dihydrolipoyllysine-residue succinyltransferase] S-succinyldihydrolipoyllysine + Thiamin diphosphate (R03316, EC 1.2.4.2). Catalysed by 2-oxoglutarate dehydrogenase E1 component: GVI51_G08547. Alternatively: 2-Oxoglutarate + Enzyme N6-(lipoyl)lysine <=> [Dihydrolipoyllysine-residue succinyltransferase] S-succinyldihydrolipoyllysine + CO2 (R01700, EC 1.2.4.2). Catalysed by 2-oxoglutarate dehydrogenase E1 component: GVI51_G08547.
Step 5: [Dihydrolipoyllysine-residue succinyltransferase] S-succinyldihydrolipoyllysine => Succinyl-CoA + Enzyme N6-(dihydrolipoyl)lysine. Succinyl-CoA + Enzyme N6-(dihydrolipoyl)lysine <=> CoA + [Dihydrolipoyllysine-residue succinyltransferase] S-succinyldihydrolipoyllysine (R02570, EC 2.3.1.61). Catalysed by 2-oxoglutarate dehydrogenase E2 component (dihydrolipoamide succinyltransferase): GVI51_E01067 (2887559).
Step 6: Enzyme N6-(dihydrolipoyl)lysine => Enzyme N6-(lipoyl)lysine. Enzyme N6-(dihydrolipoyl)lysine + NAD+ <=> Enzyme N6-(lipoyl)lysine + NADH + H+ (R07618, EC 1.8.1.4). Catalysed by dihydrolipoyl dehydrogenase: IRC15 (2887935).
Step 7: Succinyl-CoA <=> Succinate. GTP + Succinate + CoA <=> GDP + Orthophosphate + Succinyl-CoA (R00432, EC 6.2.1.4). Catalysed by succinyl-CoA synthetase alpha subunit: GVI51_I06963 (2889188); succinyl-CoA synthetase beta subunit: LSC2 (2887790). Alternatively: ITP + Succinate + CoA <=> IDP + Orthophosphate + Succinyl-CoA (R00727, EC 6.2.1.4). Catalysed by succinyl-CoA synthetase alpha subunit: GVI51_I06963; succinyl-CoA synthetase beta subunit: LSC2.
Step 8: Succinate <=> Fumarate. Quinone + Succinate <=> Hydroquinone + Fumarate (R02164, EC 1.3.5.1). Catalysed by succinate dehydrogenase (ubiquinone) flavoprotein subunit: GVI51_J00737 (2889870); succinate dehydrogenase (ubiquinone) iron-sulfur subunit: GVI51_C03003 (2886893), GVI51_E03575 (2887279); succinate dehydrogenase (ubiquinone) cytochrome b560 subunit: GVI51_D01859 (2887163); succinate dehydrogenase (ubiquinone) membrane anchor subunit: GVI51_F05489 (2887919).
Step 9: Fumarate <=> (S)-Malate. (S)-Malate <=> Fumarate + H2O (R01082, EC 4.2.1.2). Catalysed by fumarate hydratase, class II: GVI51_A00869 (2886317).
Step 10: (S)-Malate <=> Oxaloacetate. (S)-Malate + NAD+ <=> Oxaloacetate + NADH + H+ (R00342, EC 1.1.1.37). Catalysed by malate dehydrogenase: GVI51_E01485 (2887365), MDH1 (2890781), GVI51_L06677 (2890817).

Reaction sequence 4:
Step 1: Acetyl-CoA + Oxaloacetate <=> Citrate. Reaction R00351 (GVI51_B03575, GVI51_H03795, GVI51_L09031), as in step 1 of reaction sequence 3.
Step 2: Citrate => cis-Aconitate. Reaction R01325 (ACO1), as in step 2 of reaction sequence 3.
Step 3: cis-Aconitate => Isocitrate. Reaction R01900 (ACO1), as in step 2 of reaction sequence 3.
Step 4: Isocitrate => Glyoxylate. Isocitrate <=> Succinate + Glyoxylate (R00479, EC 4.1.3.1). Catalysed by isocitrate/methylisocitrate lyase: GVI51_J02871 (2889724), GVI51_L09229 (2891124).
Step 5: Acetyl-CoA + Glyoxylate <=> (S)-Malate. (S)-Malate + CoA <=> Acetyl-CoA + H2O + Glyoxylate (R00472, EC 2.3.3.9). Catalysed by malate synthase: GVI51_L03795 (2890761).
Step 6: (S)-Malate <=> Oxaloacetate. Reaction R00342 (GVI51_E01485, MDH1, GVI51_L06677), as in step 10 of reaction sequence 3.

Reaction sequence 5:
Step 1: Glycine + Lipoylprotein <=> [Protein]-S8-aminomethyldihydrolipoyllysine + CO2 (R03425, EC 1.4.4.2). Catalysed by glycine cleavage system P protein (glycine dehydrogenase): GVI51_L00209 (2891113).
Step 2: [Protein]-S8-aminomethyldihydrolipoyllysine + Tetrahydrofolate <=> Dihydrolipoylprotein + 5,10-Methylenetetrahydrofolate + Ammonia (R04125, EC 2.1.2.10). Catalysed by glycine cleavage system T protein (aminomethyltransferase): GVI51_D04301 (2886978).
Step 3: Dihydrolipoylprotein => Lipoylprotein. Dihydrolipoylprotein + NAD+ <=> Lipoylprotein + NADH + H+ (R03815, EC 1.8.1.4). Catalysed by dihydrolipoyl dehydrogenase: IRC15.
Step 4: From the substrate of step 2: Glycine + Tetrahydrofolate => Ammonia + 5,10-Methylenetetrahydrofolate. Glycine + Tetrahydrofolate + NAD+ <=> 5,10-Methylenetetrahydrofolate + Ammonia + CO2 + NADH + H+ (R01221, EC 1.4.1.27). Catalysed by glycine cleavage system P protein (glycine dehydrogenase): GVI51_L00209; dihydrolipoyl dehydrogenase: IRC15; glycine cleavage system T protein (aminomethyltransferase): GVI51_D04301; glycine cleavage system H protein: GVI51_M12155 (2891422).

Reaction sequence 6:
Step 1: 3-Phospho-D-glycerate => 3-Phosphonooxypyruvate. 3-Phospho-D-glycerate + NAD+ <=> 3-Phosphonooxypyruvate + NADH + H+ (R01513, EC 1.1.1.95). Catalysed by D-3-phosphoglycerate dehydrogenase / 2-oxoglutarate reductase: GVI51_M12793 (2891452).
Step 2: 3-Phosphonooxypyruvate => O-Phospho-L-serine. O-Phospho-L-serine + 2-Oxoglutarate <=> 3-Phosphonooxypyruvate + L-Glutamate (R04173, EC 2.6.1.52). Catalysed by phosphoserine aminotransferase: GVI51_G09537 (2888259).
Step 3: O-Phospho-L-serine => L-Serine. O-Phospho-L-serine + H2O <=> L-Serine + Orthophosphate (R00582, EC 3.1.3.3). Catalysed by phosphoserine phosphatase: GVI51_K00671 (2890195).

Reaction sequence 7 (genes listed for only part of it):
Step 1: CO2 + D-Ribulose 1,5-bisphosphate => 3-Phospho-D-glycerate. Reaction R00024. No gene is listed for this step.
Step 2: 3-Phospho-D-glycerate <=> 3-Phospho-D-glyceroyl phosphate. Reaction R01512 (PGK1), as in step 7 of reaction sequence 2.
Step 3: 3-Phospho-D-glyceroyl phosphate <=> D-Glyceraldehyde 3-phosphate. Reaction R01061 (TDH3, GVI51_J00341), as in step 6 of reaction sequence 2.
Step 4: D-Glyceraldehyde 3-phosphate <=> Glycerone phosphate. Reaction R01015 (TPI1), as in step 5 of reaction sequence 2.
Step 5: D-Glyceraldehyde 3-phosphate + Glycerone phosphate <=> D-Fructose 1,6-bisphosphate. Reaction R01068 (FBA1), as in step 4 of reaction sequence 2.
Step 6: D-Fructose 1,6-bisphosphate => D-Fructose 6-phosphate. D-Fructose 1,6-bisphosphate + H2O <=> D-Fructose 6-phosphate + Orthophosphate (R00762, EC 3.1.3.11). Catalysed by fructose-1,6-bisphosphatase I: GVI51_H04785 (2888566), GVI51_I03751 (2889097).
Step 7: D-Fructose 6-phosphate + D-Glyceraldehyde 3-phosphate <=> D-Erythrose 4-phosphate + D-Xylulose 5-phosphate. Reaction R01067 (TKL1), as in step 8 of reaction sequence 1.
Step 8: D-Erythrose 4-phosphate + Glycerone phosphate => Sedoheptulose 1,7-bisphosphate. Sedoheptulose 1,7-bisphosphate <=> Glycerone phosphate + D-Erythrose 4-phosphate (R01829, EC 4.1.2.13). Catalysed by fructose-bisphosphate aldolase, class II: FBA1.
Step 9: From the product of step 7: D-Erythrose 4-phosphate + D-Fructose 6-phosphate <=> Sedoheptulose 7-phosphate + D-Glyceraldehyde 3-phosphate. Reaction R08575 (TAL1, GVI51_K04081), as in step 7 of reaction sequence 1.
Step 10: From the product of step 8: Sedoheptulose 1,7-bisphosphate => Sedoheptulose 7-phosphate. Reaction R01845. No gene is listed for this step.
Step 11: Sedoheptulose 7-phosphate + D-Glyceraldehyde 3-phosphate <=> D-Ribose 5-phosphate + D-Xylulose 5-phosphate. Reaction R01641 (TKL1), as in step 6 of reaction sequence 1.
Step 12: D-Ribose 5-phosphate <=> D-Ribulose 5-phosphate. Reaction R01056 (GVI51_L03553), as in step 5 of reaction sequence 1.
Step 13: From the product of step 11: D-Xylulose 5-phosphate <=> D-Ribulose 5-phosphate. Reaction R01529 (GVI51_L05335), as in step 4 of reaction sequence 1.
Step 14: D-Ribulose 5-phosphate => D-Ribulose 1,5-bisphosphate. Reaction R01523. No gene is listed for this step.

Reaction sequence 8 (genes listed for only part of it):
Step 1: D-Ribulose 1,5-bisphosphate => 2-Phosphoglycolate + 3-Phospho-D-glycerate. Reaction R03140. No gene is listed for this step.
Step 2: 2-Phosphoglycolate => Glycolate. Reaction R01334. No gene is listed for this step.
Step 3: Glycolate + Oxygen => Glyoxylate + Hydrogen peroxide. Reaction R00475. No gene is listed for this step.
Step 4: Hydrogen peroxide => Oxygen. 2 Hydrogen peroxide <=> Oxygen + 2 H2O (R00009, EC 1.11.1.6). Catalysed by catalase: CTA1 (2890076).
Step 5: From the product of step 3: Glyoxylate + L-Glutamate => 2-Oxoglutarate + Glycine. Glycine + 2-Oxoglutarate <=> Glyoxylate + L-Glutamate (R00372, EC 2.6.1.44). Catalysed by alanine-glyoxylate transaminase / serine-glyoxylate transaminase / serine-pyruvate transaminase: GVI51_K12353 (2890415).
- Alternative to step 5: Glyoxylate => Glycine. L-Alanine + Glyoxylate <=> Pyruvate + Glycine (R00369, EC 2.6.1.44). Catalysed by alanine-glyoxylate transaminase / serine-glyoxylate transaminase / serine-pyruvate transaminase: GVI51_K12353.
Step 6: Glycine => L-Serine. 5,10-Methylenetetrahydrofolate + Glycine + H2O <=> Tetrahydrofolate + L-Serine (R00945, EC 2.1.2.1). Catalysed by glycine hydroxymethyltransferase: GVI51_F01507 (2887952), GVI51_I09141 (2889124).
Step 7: L-Serine + Glyoxylate <=> Hydroxypyruvate + Glycine (R00588, EC 2.6.1.45). Catalysed by alanine-glyoxylate transaminase / serine-glyoxylate transaminase / serine-pyruvate transaminase: GVI51_K12353.
Step 8: Hydroxypyruvate => D-Glycerate. Reaction R01388 or R01392. No gene is listed for this step.
Step 9: D-Glycerate => 3-Phospho-D-glycerate. ATP + D-Glycerate <=> ADP + 3-Phospho-D-glycerate (R01514, EC 2.7.1.31). Catalysed by D-glycerate 3-kinase: GVI51_K00737 (2890147).
Step 10: From the product of step 7: Glycine => Ammonia. Reaction R01221 (GVI51_L00209, IRC15, GVI51_D04301, GVI51_M12155), as in step 4 of reaction sequence 5.

Reaction sequence 9 (genes listed for only part of it):
Step 1: Phosphoenolpyruvate => Oxaloacetate. Reaction R00345. No gene is listed for this step.
Step 2: Oxaloacetate <=> L-Aspartate. L-Aspartate + 2-Oxoglutarate <=> Oxaloacetate + L-Glutamate (R00355, EC 2.6.1.1). Catalysed by aspartate aminotransferase, cytoplasmic: GVI51_D01793 (2887029), GVI51_J04389 (2889642); aspartate aminotransferase, mitochondrial: GVI51_K08437 (2890321).
Step 3: L-Aspartate <=> Oxaloacetate. Reaction R00355 (GVI51_D01793, GVI51_J04389, GVI51_K08437), as in step 2 of reaction sequence 9.
Step 4: Oxaloacetate <=> (S)-Malate. Reaction R00342 (GVI51_E01485, MDH1, GVI51_L06677), as in step 10 of reaction sequence 3.
Step 5: (S)-Malate <=> Pyruvate. (S)-Malate + NAD+ <=> Pyruvate + CO2 + NADH + H+ (R00214, EC 1.1.1.38). Catalysed by malate dehydrogenase (oxaloacetate-decarboxylating): GVI51_L01815 (2890680).
Step 6: Pyruvate <=> L-Alanine. L-Alanine + 2-Oxoglutarate <=> Pyruvate + L-Glutamate (R00258, EC 2.6.1.2). Catalysed by alanine transaminase: GVI51_L12199 (2890691).
Step 7: L-Alanine <=> Pyruvate. Reaction R00258 (GVI51_L12199), as in step 6 of reaction sequence 9.
Step 8: Pyruvate => Phosphoenolpyruvate. Reaction R00206. No gene is listed for this step.

Reaction sequence 10 (genes listed for only part of it):
Step 1: Propanoyl-CoA => Propenoyl-CoA. Propanoyl-CoA + Oxygen <=> Propenoyl-CoA + Hydrogen peroxide (R12356, EC 1.3.3.6). Catalysed by acyl-CoA oxidase: GVI51_A03575 (2886280).
Step 2: Propenoyl-CoA => 3-Hydroxypropionyl-CoA. 3-Hydroxypropionyl-CoA <=> Propenoyl-CoA + H2O (R03045, EC 4.2.1.-). Catalysed by multifunctional beta-oxidation protein: GVI51_L01947 (2890894).
Step 3: 3-Hydroxypropionyl-CoA => 3-Hydroxypropanoate. 3-Hydroxypropanoate + CoA <=> 3-Hydroxypropionyl-CoA + H2O (R03158, EC 3.1.2.4). Catalysed by 3-hydroxyisobutyryl-CoA hydrolase: GVI51_K11803 (2889963).
Step 4: 3-Hydroxypropanoate => 3-Oxopropanoate. Reaction R01608. No gene is listed for this step.
Step 5: 3-Oxopropanoate => Acetyl-CoA. Reaction R00705 or R00706. No gene is listed for this step.

Further reactions:
- Acetoacetyl-CoA <=> Acetyl-CoA. 2 Acetyl-CoA <=> CoA + Acetoacetyl-CoA (R00238, EC 2.3.1.9). Catalysed by acetyl-CoA C-acetyltransferase: GVI51_L12309 (2890696).
- Pyruvate => Oxaloacetate. ATP + Pyruvate + HCO3- <=> ADP + Orthophosphate + Oxaloacetate (R00344, EC 6.4.1.1). Catalysed by pyruvate carboxylase: PYC1 (2887723), GVI51_K06633 (2890406).
- Acetate => Acetyl-CoA. ATP + Acetate + CoA <=> AMP + Diphosphate + Acetyl-CoA (R00235, EC 6.2.1.1). Catalysed by acetyl-CoA synthetase: GVI51_B02607 (2886546), GVI51_L00429 (2891117).
- Glycerone => Glycerone phosphate. ATP + Glycerone <=> ADP + Glycerone phosphate (R01011, EC 2.7.1.29). Catalysed by triose/dihydroxyacetone kinase / FAD-AMP lyase (cyclizing): GVI51_L11319 (2890962).
- Oxaloacetate => Phosphoenolpyruvate. ATP + Oxaloacetate <=> ADP + Phosphoenolpyruvate + CO2 (R00341, EC 4.1.1.49). Catalysed by phosphoenolpyruvate carboxykinase (ATP): GVI51_H06501 (2888554).
- O-Acetyl-L-serine + Hydrogen sulfide => L-Cysteine. O-Acetyl-L-serine + Hydrogen sulfide <=> L-Cysteine + Acetate (R00897, EC 2.5.1.47). Catalysed by cysteine synthase: GVI51_F08349 (2887777); O-acetylhomoserine/O-acetylserine sulfhydrylase: MET15 (2887059).
- D-Ribose 5-phosphate <=> 5-Phospho-alpha-D-ribose 1-diphosphate. ATP + D-Ribose 5-phosphate <=> AMP + 5-Phospho-alpha-D-ribose 1-diphosphate (R01049, EC 2.7.6.1). Catalysed by ribose-phosphate pyrophosphokinase: GVI51_C04939 (2886791), GVI51_D00429 (2887109), GVI51_I05269 (2889113), GVI51_K02387 (2890262).
- 2-Methylcitrate => (Z)-But-2-ene-1,2,3-tricarboxylate. 2-Methylcitrate <=> (Z)-But-2-ene-1,2,3-tricarboxylate + H2O (R04424, EC 4.2.1.79). Catalysed by 2-methylcitrate dehydratase: GVI51_L09053 (2891103).
- Pyruvate => Acetyl-CoA. Pyruvate + CoA + NAD+ <=> Acetyl-CoA + CO2 + NADH + H+ (R00209, EC 1.2.1.104). Catalysed by pyruvate dehydrogenase E1 component subunit alpha: GVI51_L12023 (2890683); pyruvate dehydrogenase E1 component subunit beta: GVI51_K06677 (2890408); dihydrolipoyl dehydrogenase: IRC15; pyruvate dehydrogenase E2 component (dihydrolipoyllysine-residue acetyltransferase): GVI51_J10021 (2889413).
- Butanoyl-CoA => Crotonoyl-CoA. Butanoyl-CoA + FAD <=> FADH2 + Crotonoyl-CoA (R01175, EC 1.3.3.6). Catalysed by acyl-CoA oxidase: GVI51_A03575.
- 2-Oxoglutarate => Succinyl-CoA. 2-Oxoglutarate + CoA + NAD+ <=> Succinyl-CoA + CO2 + NADH + H+ (R08549, EC 1.2.1.105). Catalysed by 2-oxoglutarate dehydrogenase E1 component: GVI51_G08547; dihydrolipoyl dehydrogenase: IRC15; 2-oxoglutarate dehydrogenase E2 component (dihydrolipoamide succinyltransferase): GVI51_E01067.
- alpha-D-Glucose 6-phosphate <=> beta-D-Fructose 6-phosphate (R02740, EC 5.3.1.9). Catalysed by glucose-6-phosphate isomerase: PGI1.
- L-Serine => Ammonia + Pyruvate. L-Serine <=> Pyruvate + Ammonia (R00220, EC 4.3.1.17, 4.3.1.19). Catalysed by threonine dehydratase: GVI51_I04895 (2889091); L-serine/L-threonine ammonia-lyase: GVI51_B00121 (2886664).
- D-Gluconic acid => 6-Phospho-D-gluconate. ATP + D-Gluconic acid <=> ADP + 6-Phospho-D-gluconate (R01737, EC 2.7.1.12). Catalysed by gluconokinase: GVI51_K11121 (2890065).
- Formaldehyde => Formate. S-Formylglutathione + H2O <=> Formate + Glutathione (R00527, EC 3.1.2.12). Catalysed by S-formylglutathione hydrolase: GVI51_J05137 (2889509).
- Formaldehyde => Formate. S-(Hydroxymethyl)glutathione + NAD+ <=> S-Formylglutathione + NADH + H+ (R06983, EC 1.1.1.284). Catalysed by S-(hydroxymethyl)glutathione dehydrogenase / alcohol dehydrogenase: GVI51_L00891 (2890912).

This pathway is Carbon metabolism - Nakaseomyces glabratus.
KEGG pathway cgr01200
Class: Pathway map

Modules complete in this genome:
- Serine biosynthesis, glycerate-3P => serine (M00020)
- Citrate cycle, first carbon oxidation, oxaloacetate => 2-oxoglutarate (M00010)
- Citrate cycle, second carbon oxidation, 2-oxoglutarate => oxaloacetate (M00011)
- Glyoxylate cycle (M00012)
- Glycolysis, core module involving three-carbon compounds (M00002)
- Pentose phosphate pathway (Pentose phosphate cycle) (M00004)
- PRPP biosynthesis, ribose-5P => PRPP (M00005)
- Pentose phosphate pathway, oxidative phase, glucose-6P => ribulose-5P (M00006)
- Glycolysis (Embden-Meyerhof pathway), glucose => pyruvate (M00001)
- Pentose phosphate pathway, non-oxidative phase, fructose-6P => ribose-5P (M00007)
- Citrate cycle (TCA cycle, Krebs cycle) (M00009)
- Glycine cleavage system (M00621)
- Pyruvate oxidation, pyruvate => acetyl-CoA (M00307)
